AGORA2 Campylobacter jejuni subsp jejuni NCTC 11168 BN148: Glycine, serine, alanine, and threonine metabolism
Organism: Campylobacter jejuni subsp jejuni NCTC 11168 BN148
13 reactions and 15 genes.

1. O3-Acetyl-L-serine acetate-lyase (adding 3,4-dihydroxypyridin-1-yl) (ALSAR)
   3,4-Dihydroxypyridine + O-Acetyl-L-serine <=> 3-(3,4-Dihydroxypyridin-1-yl)-L-alanine + Acetate + 2 proton  (cytosol)
   Genes: BN148_RS05680

2. aspartate kinase, irreversible (ASPKi)
   L-aspartate + ATP => 4-Phospho-L-aspartate + ADP  (cytosol)
   Genes: 1211776.3.568.peg

3. aspartate-semialdehyde dehydrogenase (ASAD), EC 1.2.1.11
   L-Aspartate 4-semialdehyde + Nicotinamide adenine dinucleotide phosphate + hydrogenphosphate <=> 4-Phospho-L-aspartate + proton + Nicotinamide adenine dinucleotide phosphate - reduced  (cytosol)
   Genes: 1211776.3.996_2.peg
   MetaNetX MNXR832

4. choline dehydrogenase (CHOLD), EC 1.1.1.-, 1.1.1.1
   Choline + Nicotinamide adenine dinucleotide => betaine aldehyde + proton + Nicotinamide adenine dinucleotide - reduced  (cytosol)
   Genes: BN148_RS07690 or WP_002864264.1
   Rhea 33054; KEGG R08557; MetaNetX MNXR96697

5. glycine cleavage complex (GCCb), EC 2.1.2.10
   S-Aminomethyldihydrolipoylprotein + 5,6,7,8-Tetrahydrofolate => Dihydrolipolprotein + 5,10-Methylenetetrahydrofolate + Ammonium  (cytosol)
   Genes: WP_002864335.1 or BN148_RS00940
   MetaNetX MNXR82977

6. Glycine Hydroxymethyltransferase, Reversible (GHMT2r), EC 2.1.2.1
   L-serine + 5,6,7,8-Tetrahydrofolate <=> Glycine + Water + 5,10-Methylenetetrahydrofolate  (cytosol)
   Genes: 1211776.3.390.peg
   Rhea 15484; KEGG R00945; MetaNetX MNXR100142

7. homoserine dehydrogenase (NADH) (HSDx), EC 1.1.1.3
   L-homoserine + Nicotinamide adenine dinucleotide <=> L-Aspartate 4-semialdehyde + proton + Nicotinamide adenine dinucleotide - reduced  (cytosol)
   Genes: 1211776.3.144.peg
   MetaNetX MNXR3044

8. homoserine dehydrogenase (NADPH) (HSDy), EC 1.1.1.3
   L-homoserine + Nicotinamide adenine dinucleotide phosphate <=> L-Aspartate 4-semialdehyde + proton + Nicotinamide adenine dinucleotide phosphate - reduced  (cytosol)
   Genes: 1211776.3.144.peg
   MetaNetX MNXR3045

9. homoserine kinase (HSK), EC 2.7.1.39
   ATP + L-homoserine => ADP + proton + O-phosphonato-L-homoserine(2-)  (cytosol)
   Genes: 1211776.3.129_6.peg
   Rhea 13988; KEGG R01771; MetaNetX MNXR100737

10. Threonine Synthase (THRS), EC 4.2.3.1
   Water + O-phosphonato-L-homoserine(2-) => hydrogenphosphate + L-threonine  (cytosol)
   Genes: 1211776.3.793.peg
   KEGG R01466; MetaNetX MNXR104846

11. L-Threonine Deaminase (THRD_L), EC 4.3.1.19
   L-threonine => 2-Oxobutanoate + Ammonium  (cytosol)
   Genes: 1211776.3.809_1.peg
   KEGG R00996; MetaNetX MNXR104714

12. Phosphoserine Transaminase (PSERT), EC 2.6.1.52
   3-phosphonatooxypyruvate(3-) + L-glutamate => 2-Oxoglutarate + O-Phospho-L-serine  (cytosol)
   Genes: 1211776.3.315_2.peg
   Rhea 14332; KEGG R04173; MetaNetX MNXR103225

13. Phosphoserine Phosphatase (L-Serine) (PSP_L), EC 3.1.3.3
   Water + O-Phospho-L-serine => hydrogenphosphate + L-serine  (cytosol)
   Genes: 1211776.3.1404_4.peg or 1211776.3.272_4.peg
   Rhea 21211; KEGG R00582; MetaNetX MNXR103260